Path2Models BMID000000140292: Reactions with no subsystem
Organism: Monodelphis domestica
21 reactions and 34 genes.

- H(+) + UDP + ADP <=> UTP (3-) + AMP in the intracellular. Uridine triphosphate:AMP phosphotransferase (EC 2.7.4.10), encoded by AK3. KEGG R00157.
- CoA + ATP + 3-hydroxypropanoate <=> 3-hydroxypropanoyl-CoA(4-) + ADP + phosphate in the intracellular. R03157 (EC 3.1.2.4, 6.2.1.-), encoded by HIBCH. KEGG R03157.
- H(+) + 3-methyl-2-oxobutanoate + Enzyme N6-(lipoyl)lysine <=> CO(2) + [Dihydrolipoyllysine-residue (2-methylpropanoyl)transferase] S-(2-methylpropanoyl)dihydrolipoyllysine in the intracellular. 3-methyl-2-oxobutanoate:[dihydrolipoyllysine-residue (2-methylpropanoyl)transferase] lipoyllysine 2-oxidoreductase (decarboxylating, acceptor-2-methylpropanoylating) (EC 1.2.4.4), encoded by BCKDHA or BCKDHB. KEGG R01701.
- H(+) + (S)-3-methyl-2-oxovalerate + Enzyme N6-(lipoyl)lysine <=> CO(2) + [Dihydrolipoyllysine-residue (2-methylpropanoyl)transferase] S-(2-methylbutanoyl)dihydrolipoyllysine in the intracellular. (S)-3-Methyl-2-oxopentanoate:[dihydrolipoyllysine-residue (2-methylpropanoyl)transferase] lipoyllysine 2-oxidoreductase (decarboxylating, acceptor-2-methylpropanoylating) (EC 1.2.4.4), encoded by BCKDHA or BCKDHB. KEGG R04225.
- H(+) + 4-methyl-2-oxopentanoate + Enzyme N6-(lipoyl)lysine <=> CO(2) + [Dihydrolipoyllysine-residue (2-methylpropanoyl)transferase] S-(3-methylbutanoyl)dihydrolipoyllysine in the intracellular. 4-methyl-2-oxopentanoate:[dihydrolipoyllysine-residue (2-methylpropanoyl)transferase] lipoyllysine 2-oxidoreductase (decarboxylating, acceptor-2-methylpropanoylating) (EC 1.2.4.4), encoded by BCKDHA or BCKDHB. KEGG R01702.
- CoA + pyruvate + NAD(+) <=> NADH(2-) + CO(2) + acetyl-CoA(4-) in the intracellular. pyruvate:NAD+ 2-oxidoreductase (CoA-acetylating) (EC 1.2.1.-, 1.2.1.51, 1.2.4.1, 1.8.1.4, 2.3.1.12), encoded by DLD or PDHA1 or PDHB or PDHX or DLAT. KEGG R00209.
- acetyl-CoA(4-) + Carboxybiotin-carboxyl-carrier protein <=> malonyl-CoA(5-) + Holo-[carboxylase] in the intracellular. Acetyl-CoA:carbon-dioxide ligase (ADP-forming) (EC 6.4.1.2), encoded by ACACA. KEGG R04386.
- ATP + bicarbonate + Holo-[carboxylase] <=> Carboxybiotin-carboxyl-carrier protein + ADP + phosphate in the intracellular. biotin-carboxyl-carrier-protein:carbon-dioxide ligase (ADP-forming) (EC 6.3.4.14), encoded by ACACA. KEGG R04385.
- CoA + 2-oxoglutarate + NAD(+) <=> NADH(2-) + CO(2) + succinyl-CoA(5-) in the intracellular. 2-Oxoglutarate dehydrogenase complex (EC 1.2.1.52, 1.2.4.2, 1.8.1.4, 2.3.1.61), encoded by DLD or OGDHL or DLST or OGDH. KEGG R08549.
- 2 H(+) + 2-oxoglutarate + Enzyme N6-(lipoyl)lysine <=> CO(2) + [Dihydrolipoyllysine-residue succinyltransferase] S-succinyldihydrolipoyllysine in the intracellular. 2-oxoglutarate:[dihydrolipoyllysine-residue succinyltransferase]-lipoyllysine 2-oxidoreductase (decarboxylating, acceptor-succinylating) (EC 1.2.4.2), encoded by DLD or OGDHL or DLST or OGDH. KEGG R01700.
- H(+) + NADH(2-) + methylglyoxal <=> lactaldehyde + NAD(+) in the intracellular. Lactaldehyde:NAD+ 1-oxidoreductase (EC 1.1.1.21), encoded by AKR1B1. KEGG R02531.
- H(+) + lactaldehyde + NADPH <=> propane-1,2-diol + NADP(+) in the intracellular. Propane-1,2-diol:NAD+ 1-oxidoreductase (EC 1.1.1.21), encoded by AKR1B1. KEGG R02577.
- H(+) + 2 Farnesyl diphosphate + NADPH <=> 2 diphosphate(3-) + squalene + NADP(+) in the intracellular. squalene synthase (EC 2.5.1.21), encoded by FDFT1. KEGG R06223.
- H2O + prop-2-ynal + NAD(+) <=> 2 H(+) + NADH(2-) + propynoate in the intracellular. 2-Propyn-1-al:NAD+ oxidoreductase (EC 1.2.1.3), encoded by ALDH7A1 or ALDH3A2 or ALDH9A1 or ALDH2 or ALDH1B1. KEGG R02940.
- isocitrate(3-) <=> citrate in the intracellular. citrate hydroxymutase (EC 4.2.1.3), encoded by ACO1 or ACO2. KEGG R01324.
- 2 H2O + formaldehyde <=> methanol + hydrogen peroxide in the intracellular. methanol:hydrogen-peroxide oxidoreductase (EC 1.11.1.21, 1.11.1.6, 1.11.1.7), encoded by PRDX6 or CAT. KEGG R00602.
- AH2 + fumarate(2-) <=> succinate(2-) + an oxidized electron acceptor in the intracellular. succinate:acceptor oxidoreductase (EC 1.3.99.1), encoded by SDHD or SDHC or SDHB or SDHA. KEGG R00412.
- glycine + L-tyrosine zwitterion + L-aspartate(1-) + L-lysinium(1+) + L-threonine zwitterion + L-isoleucine zwitterion + L-leucine zwitterion + L-valine zwitterion + L-argininium(1+) + L-asparagine zwitterion + glutamate(1-) + L-glutamine zwitterion + L-proline + L-histidine zwitterion + L-alanine zwitterion + L-serine + L-cysteine zwitterion + L-methionine zwitterion + L-phenylalanine + L-tryptophan zwitterion + AMP + GMP(3-) + CMP + UMP(2-) + dAMP + dGMP(2-) + dCMP(2-) + dTMP + glycogen + ATP => ADP + phosphate + biomass in the biomass. BIOMASS_REACTION, no gene assigned.
- 3'-phosphoadenosine-5'-phosphosulfate + Chondroitin <=> Chondroitin 4-sulfate + adenosine 3',5'-bisphosphate in the intracellular. 3'-Phosphoadenylylsulfate:chondroitin 4'-sulfotransferase (EC 2.8.2.5), encoded by CHST12 or CHST11 or CHST13. KEGG R02180.
- H(+) + adenosine 3',5'-bisphosphate + alkyl sulfate <=> 3'-phosphoadenosine-5'-phosphosulfate + a primary alcohol in the intracellular. 3'-phosphoadenylyl-sulfate:alcohol sulfotransferase (EC 2.8.2.2), encoded by LOC100015166 or SULT2B1. KEGG R00629.
- phenol + 3'-phosphoadenosine-5'-phosphosulfate <=> aryl sulfate + adenosine 3',5'-bisphosphate in the intracellular. 3'-Phosphoadenylylsulfate:phenol sulfotransferase (EC 2.8.2.1), encoded by LOC100013048. KEGG R01242.

Genes: ACACA, AK3, AKR1B1, HIBCH, ALDH7A1, ALDH3A2, ALDH9A1, ALDH2, ALDH1B1, CHST12, CHST11, CHST13, LOC100015166, SULT2B1, LOC100013048, BCKDHA, BCKDHB, ACO1, ACO2, FDFT1, PRDX6, CAT, DLD, PDHA1, PDHB, PDHX, DLAT, OGDHL, DLST, OGDH, SDHD, SDHC, SDHB, SDHA